One subsystem of KBase model GCF_000737865.1, a genome-scale metabolic model of Bifidobacterium coryneforme: 3 reactions and 3 genes.
The model file names no subsystems; reactions are grouped by the subsystem or pathway that their identifiers have in BiGG, VMH, KEGG or MetaCyc, so a group may be only a fragment of its pathway.

1. D-Fructose 1-phosphate D-glyceraldehyde-3-phosphate-lyase, EC 4.1.2.13
   D-fructose-1-phosphate ⇌ Glycerone-phosphate + D-Glyceraldehyde  (cytosol)
   Genes: fbaA [bcor_RS06955]

2. GDP:D-mannose-1-phosphate guanylyltransferase, EC 2.7.7.22
   GDP + D-Mannose1-phosphate ⇌ Phosphate + GDP-mannose  (cytosol)
   Genes: bcor_RS01395

3. D-Glucitol:NAD+ 2-oxidoreductase, EC 1.1.1.124, 1.1.1.138, 1.1.1.14
   NAD + Sorbitol ⇌ NADH + H+ + D-Fructose  (cytosol)
   Genes: bcor_RS06860

Genes: fbaA, bcor_RS01395, bcor_RS06860

Subsystem: Fructose and mannose metabolism